Lactobacillus plantarum strain FlyG9.2.5 (Tjmoutinho/Lactobacillus): Propanoate metabolism
Organism: Lactiplantibacillus plantarum
8 reactions and 16 genes.
The model file names no subsystems; reactions are grouped by the subsystem or pathway that their identifiers have in BiGG, VMH, KEGG or MetaCyc, so a group may be only a fragment of its pathway.

reaction | equation | compartment | EC | gene rule | PMID
(S)-2-Methyl-3-oxopropanoyl-CoA:pyruvate carboxyltransferase | Pyruvate + D-methylmalonyl-CoA <=> Oxaloacetate + Propionyl-CoA | cytosol | 2.1.3.1 | 1590_._611_._peg_._2754 | -
Malonyl-CoA:pyruvate carboxytransferase | Pyruvate + Malonyl-CoA <=> Acetyl-CoA + Oxaloacetate | cytosol | 2.1.3.1 | 1590_._611_._peg_._2754 | -
propanoyl-CoA:formate C-propanoyltransferase | CoA + 2-Oxobutyrate <=> Formate + Propionyl-CoA | cytosol | 2.3.1.-, 2.3.1.54 | 1590_._611_._peg_._2496 | -
propanoyl-CoA:phosphate propanoyltransferase | Phosphate + Propionyl-CoA <=> CoA + Propionyl phosphate | cytosol | 2.3.1.-, 2.3.1.222, 2.3.1.8 | 1590_._611_._peg_._3210 | -
ATP:propanoate phosphotransferase | ATP + Propionate <=> ADP + Propionyl phosphate | cytosol | 2.7.2.1, 2.7.2.15 | 1590_._611_._peg_._1440 or 1590_._611_._peg_._1441 or 1590_._611_._peg_._1527 or 1590_._611_._peg_._1935 | -
3-oxopropanoate:NADP+ oxidoreductase (CoA-malonylating) | NADP + CoA + 3-Oxopropanoate <=> NADPH + H+ + Malonyl-CoA | cytosol | 1.2.1.-, 1.2.1.18, 1.2.1.75 | 1590_._611_._peg_._2135 | -
Propane-1,3-diol:NAD+ 1-oxidoreductase | NADH + H+ + Propanal <=> NAD + Optal | cytosol | 1.1.1.1, 1.1.1.202 | 1590_._611_._peg_._2027 or 1590_._611_._peg_._2028 | -
2-Hydroxybutyrate:NAD+ oxidoreductase | NAD + 2-Hydroxybutyrate <=> NADH + H+ + 2-Oxobutyrate | cytosol | 1.1.1.27 | 1590_._611_._peg_._1335 or 1590_._611_._peg_._1396 or 1590_._611_._peg_._2099 or 1590_._611_._peg_._740 or 1590_._611_._peg_._885 or 1590_._611_._peg_._886 | -

Genes: 1590_._611_._peg_._2754, 1590_._611_._peg_._2496, 1590_._611_._peg_._2135, 1590_._611_._peg_._3210, 1590_._611_._peg_._1440, 1590_._611_._peg_._1441, 1590_._611_._peg_._1527, 1590_._611_._peg_._1935, 1590_._611_._peg_._2027, 1590_._611_._peg_._2028, 1590_._611_._peg_._1335, 1590_._611_._peg_._1396, 1590_._611_._peg_._2099, 1590_._611_._peg_._740, 1590_._611_._peg_._885, 1590_._611_._peg_._886